Phenylpropanoid biosynthesis in Paenibacillus polymyxa (strain SC2)
Subsystem of Path2Models BMID000000140438, a genome-scale metabolic model of Paenibacillus polymyxa (strain SC2). It holds 2 reactions and 5 genes.
The model assigns no subsystems; reactions are grouped by the KEGG pathway of their KEGG reaction, so a group may be only a fragment of its pathway. Arrows are two-way because the pipeline did not curate directions.

1. beta-D-Glucosyl-2-coumarinate glucohydrolase (MNXR942_i), EC 3.2.1.21
   H2O + cis-beta-D-glucosyl-2-hydroxycinnamate <-> cis-2-coumarate + D-glucopyranose  (intracellular)
   Genes: PPSC2_c0360 or PPSC2_c0976 or PPSC2_c1141 or PPSC2_c4592 or PPSC2_c5075

2. R04999 (MNXR15869_i)
   H2O + coumarin <-> H(+) + cis-2-coumarate  (intracellular)